One subsystem of Results_151006_Anaerobic_0.25_iMM904_NADcorrected_1127_FTHFLm_g_m_n_c (tlawrence3/Tasmanian-Devil), a genome-scale metabolic model of Saccharomyces cerevisiae S288C: 48 reactions and 21 genes.
The model file names no subsystems; reactions are grouped by the subsystem or pathway that their identifiers have in BiGG, VMH, KEGG or MetaCyc, so a group may be only a fragment of its pathway.

reaction | equation | compartment | EC | gene rule | PMID
Adentylate kinase (ITP) | ITP <-> IDP | cytosol | - | ADK1 [YDR226W] | -
Adenylate cyclase | AMP -> cAMP | cytosol | 4.6.1.1 | CYR1 [YJL005W] | -
3',5'-cyclic-nucleotide phosphodiesterase | cAMP -> AMP | cytosol | 3.1.4.17, 3.1.4.53 | PDE2 [YOR360C] or PDE1 [YGL248W] | -
CMP nucleosidase | CMP -> Cytosine + alpha D Ribose 5 phosphate | cytosol | 3.2.2.10 | - | -
Cytosine deaminase | Cytosine -> Uracil | cytosol | 3.5.4.1 | FCY1 [YPR062W] | -
Deoxyuridine phosphorylase | Deoxyuridine <-> 2 Deoxy D ribose 1 phosphate + Uracil | cytosol | 2.4.2.1, 2.4.2.2, 2.4.2.3 | PNP1 [YLR209C] | -
Purine-nucleoside phosphorylase (Deoxyadenosine) | Deoxyadenosine <-> 2 Deoxy D ribose 1 phosphate + Adenine | cytosol | 2.4.2.1 | PNP1 [YLR209C] | -
Purine-nucleoside phosphorylase (Deoxyguanosine) | Deoxyguanosine <-> 2 Deoxy D ribose 1 phosphate + Guanine | cytosol | 2.4.2.1, 2.4.2.4 | PNP1 [YLR209C] | -
Purine-nucleoside phosphorylase (Deoxyinosine) | Deoxyinosine <-> 2 Deoxy D ribose 1 phosphate + Hypoxanthine | cytosol | 2.4.2.1, 2.4.2.4 | PNP1 [YLR209C] | -
Thymidine phosphorylase | Thymidine <-> 2 Deoxy D ribose 1 phosphate + Thymine | cytosol | 2.4.2.2, 2.4.2.4 | PNP1 [YLR209C] | -
Hypoxanthine phosphoribosyltransferase (Hypoxanthine) | Hypoxanthine + 5 Phospho alpha D ribose 1 diphosphate -> IMP | cytosol | 2.4.2.8 | HPT1 [YDR399W] | -
5'-nucleotidase (IMP) | IMP -> Inosine | cytosol | 3.1.3.5, 3.1.3.99 | ISN1 [YOR155C] | -
Insosine kinase | Inosine -> IMP | cytosol | 2.7.1.73 | - | -
Purine-nucleoside phosphorylase (Inosine) | Inosine <-> Hypoxanthine + alpha D Ribose 1 phosphate | cytosol | 2.4.2.1, 2.4.2.15 | PNP1 [YLR209C] | -
Purine-nucleoside phosphorylase (Adenosine) | Adenosine <-> Adenine + alpha D Ribose 1 phosphate | cytosol | 2.4.2.1 | PNP1 [YLR209C] | -
Adenine deaminase | Adenine -> Hypoxanthine | cytosol | 3.5.4.2 | AAH1 [YNL141W] | -
Adenine phosphoribosyltransferase | Adenine + 5 Phospho alpha D ribose 1 diphosphate -> AMP | cytosol | 2.4.2.7, 2.4.2.8 | APT1 [YML022W] or APT2 [YDR441C] | -
Purine-nucleoside phosphorylase (Guanosine) | Guanosine <-> Guanine + alpha D Ribose 1 phosphate | cytosol | 2.4.2.1, 2.4.2.15 | PNP1 [YLR209C] | -
Guanine phosphoribosyltransferase | Guanine + 5 Phospho alpha D ribose 1 diphosphate -> GMP | cytosol | 2.4.2.22, 2.4.2.7, 2.4.2.8 | HPT1 [YDR399W] | -
5'-nucleotidase (dGMP) | GMP -> Deoxyguanosine | cytosol | 3.1.3.5, 3.1.3.89 | - | -
5'-nucleotidase (GMP) | GMP -> Guanosine | cytosol | 3.1.3.5 | - | -
Guanosine kinase | Guanosine -> GMP | cytosol | 2.7.1.73 | - | -
Purine-nucleoside phosphorylase (Xanthosine) | Xanthosine <-> alpha D Ribose 1 phosphate + Xanthine | cytosol | 2.4.2.-, 2.4.2.1 | PNP1 [YLR209C] | -
Pyrimidine-nucleoside phosphorylase (uracil) | Uridine <-> alpha D Ribose 1 phosphate + Uracil | cytosol | 2.4.2.2, 2.4.2.3 | - | -
Uracil phosphoribosyltransferase | 5 Phospho alpha D ribose 1 diphosphate + Uracil -> UMP | cytosol | 2.4.2.9 | FUR1 [YHR128W] | -
5'-nucleotidase (dUMP) | UMP -> Deoxyuridine | cytosol | 3.1.3.5, 3.1.3.89 | - | -
Deoxyuridine kinase (ATP:Deoxyuridine) | Deoxyuridine -> UMP | cytosol | 2.7.1.145, 2.7.1.21 | - | -
Thymidylate synthase | 5 10 Methylenetetrahydrofolate + UMP -> 7 8 Dihydrofolate + dTMP | cytosol | 2.1.1.45 | CDC21 [YOR074C] | -
5'-nucleotidase (dTMP) | dTMP -> Thymidine | cytosol | 3.1.3.35, 3.1.3.5, 3.1.3.89 | - | -
Thymidine kinase (ATP:thymidine) | Thymidine -> dTMP | cytosol | 2.7.1.145, 2.7.1.21 | - | -
Xanthine phosphoribosyltransferase | 5 Phospho alpha D ribose 1 diphosphate + Xanthine -> Xanthosine 5 phosphate | cytosol | 2.4.2.22, 2.4.2.8 | XPT1 [YJR133W] | -
5'-nucleotidase (XMP) | Xanthosine 5 phosphate -> Xanthosine | cytosol | 3.1.3.5 | - | -
Cytidine kinase (GTP) | Cytidine -> CMP | cytosol | 2.7.1.213, 2.7.1.48 | URK1 [YNR012W] | -
5'-nucleotidase (dAMP) | AMP -> Deoxyadenosine | cytosol | 3.1.3.5, 3.1.3.89 | - | -
Deoxyadenosine deaminase | Deoxyadenosine -> Deoxyinosine | cytosol | 3.5.4.4 | AAH1 [YNL141W] | -
5'-nucleotidase (AMP) | AMP -> Adenosine | cytosol | 3.1.3.5 | - | -
Adenosine deaminase | Adenosine -> Inosine | cytosol | 3.5.4.4 | AAH1 [YNL141W] | -
Adenosine kinase | Adenosine -> AMP | cytosol | 2.7.1.20, 2.7.1.74 | ADO1 [YJR105W] | -
Ribonucleoside-diphosphate reductase (ADP) | Reduced_thioredoxin -> Oxidized_thioredoxin | cytosol | 1.17.4.1 | ((RNR3 [YIL066C] and RNR2 [YJL026W]) and TRX1 [YLR043C]) or ((RNR3 [YIL066C] and RNR2 [YJL026W]) and TRX2 [YGR209C]) or ((RNR1 [YER070W] and RNR2 [YJL026W]) and TRX1 [YLR043C]) or ((RNR1 [YER070W] and RNR2 [YJL026W]) and TRX2 [YGR209C]) | -
Ribonucleoside-diphosphate reductase (GDP) | Reduced_thioredoxin -> Oxidized_thioredoxin | cytosol | 1.17.4.1 | ((RNR1 [YER070W] and RNR2 [YJL026W]) and TRX1 [YLR043C]) or ((RNR1 [YER070W] and RNR2 [YJL026W]) and TRX2 [YGR209C]) | -
Ribonucleoside-diphosphate reductase (CDP) | Reduced_thioredoxin -> Oxidized_thioredoxin | cytosol | 1.17.4.1 | ((RNR1 [YER070W] and RNR2 [YJL026W]) and TRX1 [YLR043C]) or ((RNR1 [YER070W] and RNR2 [YJL026W]) and TRX2 [YGR209C]) | -
Ribonucleoside-diphosphate reductase (UDP) | Reduced_thioredoxin -> Oxidized_thioredoxin | cytosol | 1.17.4.1 | ((RNR1 [YER070W] and RNR2 [YJL026W]) and TRX1 [YLR043C]) or ((RNR1 [YER070W] and RNR2 [YJL026W]) and TRX2 [YGR209C]) | -
Ribonucleoside triphosphate reductase  ATP | Reduced_thioredoxin -> Oxidized_thioredoxin | cytosol | 1.17.4.2 | TRX1 [YLR043C] or TRX2 [YGR209C] | -
Ribonucleoside triphosphate reductase  GTP | Reduced_thioredoxin -> Oxidized_thioredoxin | cytosol | 1.17.4.2 | TRX1 [YLR043C] or TRX2 [YGR209C] | -
Ribonucleoside triphosphate reductase  CTP | Reduced_thioredoxin -> Oxidized_thioredoxin | cytosol | 1.17.4.2 | TRX2 [YGR209C] or TRX1 [YLR043C] | -
Ribonucleoside triphosphate reductase  UTP | Reduced_thioredoxin -> Oxidized_thioredoxin | cytosol | 1.17.4.2 | TRX1 [YLR043C] or TRX2 [YGR209C] | -
Uridine kinase  ATPUridine | Uridine -> UMP | cytosol | 2.7.1.213, 2.7.1.48 | URK1 [YNR012W] | -
Uridine kinase (GTP:Uridine) | Uridine -> UMP | cytosol | 2.7.1.48 | URK1 [YNR012W] | -

Genes: AAH1, ADK1, CYR1, ADO1, APT1, APT2, FCY1, URK1, PNP1, HPT1, ISN1, PDE2, PDE1, RNR3, RNR2, TRX1, TRX2, RNR1, CDC21, FUR1, XPT1

Subsystem: Nucleotide Salvage Pathway